Beta oxidation of di-unsaturated fatty acids (n-6) (peroxisomal) in Homo sapiens
Subsystem of blankName (saracardoso/Metabolic_Models), a genome-scale metabolic model of Homo sapiens. It holds 19 reactions and 11 genes.

reaction | equation | compartment | EC | gene rule | PMID
MAR03301 | linoleoyl-CoA + O2 => H2O2 + trans,cis,cis-2,9,12-octadecatrienoyl-CoA | peroxisome | 1.3.3.6 | ACOX3 or ACOX1 | 8973539, 10407780, 11356167
MAR03302 | H2O + trans,cis,cis-2,9,12-octadecatrienoyl-CoA => (3S)-3-hydroxylinoleoyl-CoA | peroxisome | 4.2.1.17 | HADHA and EHHADH and ECI1 and ECI2 | 9920399, 10407780, 7923814, 9568246
MAR03304 | (3S)-3-hydroxylinoleoyl-CoA + NAD+ => 3-oxolinoleoyl-CoA + H+ + NADH | peroxisome | 1.1.1.35, 1.1.1.211 | ACAA1 and EHHADH and HSD17B4 | 7846063
MAR03305 | 3-oxolinoleoyl-CoA + CoA => acetyl-CoA + cis,cis-palmito-7,10-dienoyl-CoA | peroxisome | 2.3.1.16 | ACAA1 and MYO5B | 10407780, 9920399, 7923814, 9568246
MAR03306 | cis,cis-palmito-7,10-dienoyl-CoA + O2 => H2O2 + trans,cis,cis-2,7,10-hexadecatrienoyl-CoA | peroxisome | 1.3.3.6 | ACOX3 or ACOX1 | 8973539, 10407780, 11356167 Closed in the default model.
MAR03307 | H2O + trans,cis,cis-2,7,10-hexadecatrienoyl-CoA => (3S)-3-hydroxy-cis,cis-palmito-7,10-dienoyl-CoA | peroxisome | 4.2.1.17 | HADHA and EHHADH and ECI1 and ECI2 | 9920399, 9568246, 7923814, 10407780, 7775433, 10407780
MAR03309 | (3S)-3-hydroxy-cis,cis-palmito-7,10-dienoyl-CoA + NAD+ => 3-oxo-cis,cis-7,10-hexadecadienoyl-CoA + H+ + NADH | peroxisome | 1.1.1.35, 1.1.1.211 | ACAA1 and EHHADH and HSD17B4 | 10407780, 7775433
MAR03310 | 3-oxo-cis,cis-7,10-hexadecadienoyl-CoA + CoA => acetyl-CoA + cis,cis-myristo-5,8-dienoyl-CoA | peroxisome | 2.3.1.16 | ACAA1 and MYO5B | 10407780, 9568246, 7923814, 9920399, 7775433, 10407780
MAR03311 | cis,cis-myristo-5,8-dienoyl-CoA + O2 => H2O2 + trans-2-cis,cis-5,8-tetradecatrienoyl-CoA | peroxisome | 1.3.3.6 | ACOX3 or ACOX1 | 8973539, 10407780, 11356167 Closed in the default model.
MAR03312 | H2O + trans-2-cis,cis-5,8-tetradecatrienoyl-CoA => 3(S)-hydroxy-(5Z,8Z)-tetradecadienoyl-CoA | peroxisome | 4.2.1.17 | HADHA and EHHADH and ECI1 and ECI2 | 9920399, 10407780, 7923814, 9568246
MAR03314 | 3(S)-hydroxy-(5Z,8Z)-tetradecadienoyl-CoA + NAD+ => 3-oxo-cis,cis-5,8-tetradecadienoyl-CoA + H+ + NADH | peroxisome | 1.1.1.35, 1.1.1.211 | ACAA1 and EHHADH and HSD17B4 | 11451959
MAR03315 | 3-oxo-cis,cis-5,8-tetradecadienoyl-CoA + CoA => acetyl-CoA + cis,cis-3,6-dodecadienoyl-CoA | peroxisome | 2.3.1.16 | ACAA1 and MYO5B | 10407780, 9920399, 7923814, 9568246
MAR03316 | cis,cis-3,6-dodecadienoyl-CoA => trans,cis-lauro-2,6-dienoyl-CoA | peroxisome | 5.3.3.8 | HADHA and EHHADH and ECI1 and ECI2 | 10407780
MAR03317 | H2O + trans,cis-lauro-2,6-dienoyl-CoA => (3S)-3-hydroxydodec-cis-6-enoyl-CoA | peroxisome | 4.2.1.17 | HADHA and EHHADH and ECI1 and ECI2 | 9920399, 10407780, 7923814, 9568246
MAR03319 | (3S)-3-hydroxydodec-cis-6-enoyl-CoA + NAD+ => 3-oxolaur-6-cis-enoyl-CoA + H+ + NADH | peroxisome | 1.1.1.35, 1.1.1.211 | ACAA1 and EHHADH and HSD17B4 | -
MAR03320 | 3-oxolaur-6-cis-enoyl-CoA + CoA => 4-cis-decenoyl-CoA + acetyl-CoA | peroxisome | 2.3.1.16 | ACAA1 and MYO5B | 7923814, 9920399, 10407780, 9568246
MAR03321 | 4-cis-decenoyl-CoA => 2-trans-4-cis-decadienoyl-CoA + 2 H+ | peroxisome | 1.3.3.6 | ACOX3 or ACOX1 | 8973539, 10407780, 11356167
MAR03322 | 2-trans-4-cis-decadienoyl-CoA + H+ + NADH => NAD+ + trans-3-decenoyl-CoA | peroxisome | 1.3.1.34 | DECR1 or DECR2 | 7775433, 11356164
MAR03323 | (2E)-decenoyl-CoA <=> trans-3-decenoyl-CoA | peroxisome | 5.3.3.8 | HADHA and EHHADH and ECI1 and ECI2 | -